Ubiquinone and other terpenoid-quinone biosynthesis in Streptococcus agalactiae STIR CD 21
Subsystem of AGORA2 Streptococcus agalactiae STIR CD 21, a genome-scale metabolic model of Streptococcus agalactiae STIR CD 21, version 2.01. It holds 20 reactions and 4 genes.

reaction | equation | compartment | EC | gene rule | PMID
CHRPL: Chorismate pyruvate lyase | chorismate => 4-hydroxybenzoate + Pyruvate | cytosol | 4.1.3.40 | - | -
HBZOPT: Hydroxybenzoate octaprenyltransferase | 4-hydroxybenzoate + all-trans-Octaprenyl diphosphate => 3-Octaprenyl-4-hydroxybenzoate + Diphosphate | cytosol | 2.5.1.39 | - | -
OPHBDC: Octaprenyl-hydroxybenzoate decarboxylase | 3-Octaprenyl-4-hydroxybenzoate + H+ => 2-Octaprenylphenol + CO2 | cytosol | 4.1.1.- | - | -
OPHHX3: 2-Octaprenylphenol hydroxylase (anaerobic) | 2-Octaprenylphenol + 2 ATP + 3 H2O + NAD+ => 2-Octaprenyl-6-hydroxyphenol + 2 ADP + 3 H+ + NADH + 2 phosphate | cytosol | - | - | -
OHPHM: 2-octaprenyl-6-hydroxyphenol methylase | 2-Octaprenyl-6-hydroxyphenol + S-Adenosyl-L-methionine => 2-Octaprenyl-6-methoxyphenol + S-Adenosyl-L-homocysteine + H+ | cytosol | 2.1.1.222, 2.1.1.64 | - | -
OMPHHX3: 2-octaprenyl-6-methoxyphenol hydroxylase (anaerobic) | 2-Octaprenyl-6-methoxyphenol + 2 ATP + 3 H2O + NAD+ => 2-Octaprenyl-6-methoxy-1,4-benzoquinol + 2 ADP + 3 H+ + NADH + 2 phosphate | cytosol | 1.14.13.- | - | -
OMBZLM: 2-Octaprenyl-6-methoxy-benzoquinol methylase | 2-Octaprenyl-6-methoxy-1,4-benzoquinol + S-Adenosyl-L-methionine => 2-Octaprenyl-3-methyl-6-methoxy- 1,4-benzoquinol + S-Adenosyl-L-homocysteine + H+ | cytosol | 2.1.1.201 | - | -
OMMBLHX3: 2-Octaprenyl-3-methyl-6-methoxy-1,4-benzoquinol hydroxylase (anaerobic) | 2-Octaprenyl-3-methyl-6-methoxy- 1,4-benzoquinol + 2 ATP + 3 H2O + NAD+ => 2-Octaprenyl-3-methyl-5-hydroxy-6-methoxy-1,4-benzoquinol + 2 ADP + 3 H+ + NADH + 2 phosphate | cytosol | 1.14.13.- | - | -
DMQMT: 3-Dimethylubiquinonol 3-methyltransferase | 2-Octaprenyl-3-methyl-5-hydroxy-6-methoxy-1,4-benzoquinol + S-Adenosyl-L-methionine => S-Adenosyl-L-homocysteine + H+ + Ubiquinol-8 | cytosol | 2.1.1.64 | - | -
AMMQT7rev: S-adenosylmethione:2-demthylmenaquinone methyltransferase (menaquinone 7), reversed | S-Adenosyl-L-homocysteine + H+ + Menaquinone 7 => 2-Demethylmenaquinone 7 + S-Adenosyl-L-methionine | cytosol | 2.1.1.163 | - | -
DHNAOT7: 1,4-dihydroxy-2-naphthoate polyprenyltransferase | 2-Demethylmenaquinone 7 + CO2 + NADH + Diphosphate => 1,4-Dihydroxy-2-naphthoate + all-trans-Heptaprenyl diphosphate + NAD+ | cytosol | 2.5.1.74 | - | -
DHNAOPT: 1,4-dihydroxy-2-naphthoate octaprenyltransferase (EC 2.5.1.74) | 1,4-Dihydroxy-2-naphthoate + Phytyl diphosphate <=> CO2 + Demethylphylloquinone + H+ + Diphosphate | cytosol | 2.5.1.74 | QOR44_RS08485 [WP_000174552.1] | -
DHNAOT: 1,4-dihydroxy-2-naphthoate octaprenyltransferase | 1,4-Dihydroxy-2-naphthoate + all-trans-Octaprenyl diphosphate => 2-Demethylmenaquinone 8 + CO2 + H+ + Diphosphate | cytosol | - | 1154849.3.1131.peg | -
AMMQT8r: S-adenosylmethione:2-demthylmenaquinone methyltransferase (menaquinone 8) | 2-Demethylmenaquinone 8 + S-Adenosyl-L-methionine <=> S-Adenosyl-L-homocysteine + H+ + Menaquinone 8 | cytosol | - | 1154849.3.855.peg or 1154849.3.857.peg | -
DHNAOT4: 1,4-dihydroxy-2-naphthoate octaprenyltransferase | 1,4-Dihydroxy-2-naphthoate + H+ + all-trans-Octaprenyl diphosphate => 2-Demethylmenaquinol 8 + CO2 + Diphosphate | cytosol | 2.5.1.74 | QOR44_RS08485 [WP_000174552.1] | -
2S6HCC: 2 succinyl 6 hydroxy 2 4 cyclohexadiene 1 carboxylate synthase | 2-Oxoglutarate + H+ + Isochorismate <=> 2-Succinyl-6-hydroxy-2,4-cyclohexadiene-1-carboxylate + CO2 + Pyruvate | cytosol | 4.2.99.20, 2.2.1.9 | - | -
SUCBZS: O-succinylbenzoate-CoA synthase | 2-Succinyl-6-hydroxy-2,4-cyclohexadiene-1-carboxylate => H2O + o-Succinylbenzoate | cytosol | 4.2.1.- | - | -
SUCBZL: o-succinylbenzoate-CoA ligase | ATP + CoA + o-Succinylbenzoate => AMP + Diphosphate + O-Succinylbenzoyl-CoA | cytosol | 6.2.1.26 | - | -
NPHS: naphthoate synthase | O-Succinylbenzoyl-CoA => CoA + 1,4-Dihydroxy-2-naphthoate | cytosol | 4.1.3.36 | - | -
ICHORS: isochorismate synthase | chorismate <=> Isochorismate | cytosol | 5.4.99.6 | - | -

Genes: 1154849.3.855.peg, 1154849.3.857.peg, QOR44_RS08485, 1154849.3.1131.peg